Organism: Bos taurus
Category: Metabolic

## Description
A triglyceride (TG, triacylglycerol, TAG, or triacylglyceride) is an ester derived from glycerol and three fatty acids. Triglycerides are the main constituents of body fat in humans and other animals, as well as vegetable fat. They are also present in the blood to enable the bidirectional transference of adipose fat and blood glucose from the liver, and are a major component of human skin oils (Wikipedia). De novo biosynthesis of triglycerides is also known as the phosphatidic acid pathway, and it is mainly associated with the liver and adipose tissue. All membrane-localized enzymes are coloured dark green in the image. First, dihydroxyacetone phosphate (or glycerone phosphate) from glycolysis is used by the cytosolic enzyme glycerol-3-phosphate dehydrogenase [NAD(+)] to synthesize sn-glycerol 3-phosphate. Second, the mitochondrial outer membrane enzyme glycerol-3-phosphate acyltransferase esterifies an acyl-group to the sn-1 position of sn-glycerol 3-phosphate to form 1-acyl-sn-glycerol 3-phosphate (lysophosphatidic acid or LPA). The next three steps are localized to the endoplasmic reticulum membrane. The enzyme 1-acyl-sn-glycerol-3-phosphate acyltransferase converts LPA into phosphatidic acid (1,2-diacyl-sn-glycerol 3-phosphate) by esterifying an acyl-group to the sn-2 position of the glycerol backbone. Next, magnesium-dependent phosphatidate phosphatase catalyzes the conversion of phosphatidic acid into diacylglycerol. Last, the enzyme diacylglycerol O-acyltransferase synthesizes triacylglycerol from diacylglycerol and a fatty acyl-CoA.

## Proteins
Glycerol-3-phosphate dehydrogenase [NAD(+)], cytoplasmic (GPD1, Q5EA88); Dihydroxyacetone phosphate acyltransferase (GNPAT, A4IF87); Lipin 1 (LPIN1, E1BPE8); Diacylglycerol O-acyltransferase 1 (DGAT1, Q8MK44); 1-acyl-sn-glycerol-3-phosphate acyltransferase alpha (AGPAT1, Q95JH2)

## Metabolites
Anteisopentadecanoyl-CoA; Coenzyme A; DG(i-21:0/a-15:0/0:0); Dihydroxyacetone phosphate; Glycerol 3-phosphate; Hydrogen Ion; Isoheneicosanoyl-CoA; Isotridecanoyl-CoA; LPA(i-21:0/0:0); NAD; NADH; PA(i-21:0/a-15:0); Phosphate; TG(i-21:0/a-15:0/i-13:0); Water

## Steps
1. NADH + Dihydroxyacetone phosphate + Hydrogen Ion => NAD + Glycerol 3-phosphate; enzyme: Glycerol-3-phosphate dehydrogenase [NAD(+)], cytoplasmic (GPD1)
2. Isoheneicosanoyl-CoA + Glycerol 3-phosphate => Coenzyme A + LPA(i-21:0/0:0); enzyme: Dihydroxyacetone phosphate acyltransferase (GNPAT)
3. Transport: LPA(i-21:0/0:0) [Mitochondrial Outer Membrane] => LPA(i-21:0/0:0) [Endoplasmic Reticulum Membrane]
4. Anteisopentadecanoyl-CoA + LPA(i-21:0/0:0) => Coenzyme A + PA(i-21:0/a-15:0); enzyme: 1-acyl-sn-glycerol-3-phosphate acyltransferase alpha (AGPAT1)
5. Water + PA(i-21:0/a-15:0) => DG(i-21:0/a-15:0/0:0) + Phosphate; enzyme: Lipin 1 (LPIN1)
6. DG(i-21:0/a-15:0/0:0) + Isotridecanoyl-CoA => Coenzyme A + TG(i-21:0/a-15:0/i-13:0); enzyme: Diacylglycerol O-acyltransferase 1 (DGAT1)

## Linked pathways
Glycolysis via Dihydroxyacetone phosphate

Pathway: De Novo Triacylglycerol Biosynthesis TG(i-21:0/a-15:0/i-13:0) (SMP0111403, PW112446)